One subsystem of KBase model GCF_000723465.1, a genome-scale metabolic model of Ruminococcus bicirculans (ex Wegman et al. 2014): 20 reactions and 11 genes.
The model file names no subsystems; reactions are grouped by the subsystem or pathway that their identifiers have in BiGG, VMH, KEGG or MetaCyc, so a group may be only a fragment of its pathway.

reaction | equation | compartment | EC | gene rule | PMID
biotin-carboxyl-carrier-protein:carbon-dioxide ligase (ADP-forming) | ATP + H2CO3 + Holo-[carboxylase] ⇌ ADP + Phosphate + H+ + Carboxybiotin-carboxyl-carrier protein | cytosol | 6.3.4.14 | RBI_RS02810 and RBI_RS08860 and RBI_RS08870 | -
[Acyl-carrier-protein] acetyltransferase | CoA + H+ + hexadecanoyl-acp ⇌ Palmitoyl-CoA + ACP | cytosol | - | RBI_RS08895 | -
Malonyl-CoA:[acyl-carrier-protein] S-malonyltransferase | H+ + Malonyl-CoA + ACP ⇌ CoA + Malonyl-acyl-carrierprotein- | cytosol | 2.3.1.39, 2.3.1.85, 2.3.1.86 | RBI_RS08895 | -
butyryl-[acyl-carrier protein]:malonyl-[acyl-carrier-protein] C-acyltransferase (decarboxylating) | Butyryl-ACP + Malonyl-acyl-carrierprotein- → CO2 + 3-Oxohexanoyl-[acp] + ACP | cytosol | 2.3.1.179, 2.3.1.180, 2.3.1.41 | RBI_RS08875 and RBI_RS08890 | -
(3R)-3-Hydroxyhexanoyl-[acyl-carrier-protein]:NADP+ oxidoreductase | NADP + D-3-Hydroxyhexanoyl-[acp] ⇌ NADPH + 3-Oxohexanoyl-[acp] | cytosol | 1.1.1.100, 2.3.1.85, 2.3.1.86 | RBI_RS12260 and RBI_RS06565 and RBI_RS02275 and RBI_RS08880 | -
acetyl-CoA:[acyl-carrier-protein] S-acetyltransferase | Acetyl-CoA + ACP ⇌ CoA + Acetyl-ACP | cytosol | 2.3.1.179, 2.3.1.180, 2.3.1.38 | RBI_RS08875 and RBI_RS08890 | -
Acyl-[acyl-carrier-protein]:malonyl-[acyl-carrier-protein] C-acyltransferase (decarboxylating) | Malonyl-acyl-carrierprotein- + Acetyl-ACP → CO2 + Acetoacetyl-ACP + ACP | cytosol | 2.3.1.179, 2.3.1.180, 2.3.1.41 | RBI_RS08875 and RBI_RS08890 | -
(3R)-3-Hydroxybutanoyl-[acyl-carrier protein]:NADP+ oxidoreductase | NADP + (R)-3-Hydroxybutanoyl-[acyl-carrier protein] ⇌ NADPH + Acetoacetyl-ACP | cytosol | 1.1.1.100, 2.3.1.85, 2.3.1.86 | RBI_RS12260 and RBI_RS06565 and RBI_RS02275 and RBI_RS08880 | -
hexanoyl-[acyl-carrier protein]:malonyl-[acyl-carrier-protein] C-acyltransferase (decarboxylating) | H+ + Hexanoyl-ACP + Malonyl-acyl-carrierprotein- → CO2 + 3-oxooctanoyl-acp + ACP | cytosol | 2.3.1.179, 2.3.1.180, 2.3.1.41 | RBI_RS08875 and RBI_RS08890 | -
(3R)-3-Hydroxyoctanoyl-[acyl-carrier-protein]:NADP+ oxidoreductase | NADP + (R)-3-Hydroxyoctanoyl-[acyl-carrier protein] ⇌ NADPH + H+ + 3-oxooctanoyl-acp | cytosol | 1.1.1.100, 2.3.1.85, 2.3.1.86 | RBI_RS12260 and RBI_RS06565 and RBI_RS02275 and RBI_RS08880 | -
Decanoyl-[acyl-carrier protein]:malonyl-[acyl-carrier-protein] C-acyltransferase (decarboxylating) | Decanoyl-ACP + Malonyl-acyl-carrierprotein- → CO2 + 3-oxododecanoyl-acp + ACP | cytosol | 2.3.1.179, 2.3.1.180, 2.3.1.41 | RBI_RS08875 and RBI_RS08890 | -
(3R)-3-Hydroxydodecanoyl-[acyl-carrier-protein]:NADP+ oxidoreductase | NADP + D-3-Hydroxydodecanoyl-[acp] ⇌ NADPH + 3-oxododecanoyl-acp | cytosol | 1.1.1.100, 2.3.1.85, 2.3.1.86 | RBI_RS12260 and RBI_RS06565 and RBI_RS02275 and RBI_RS08880 | -
dodecanoyl-[acyl-carrier-protein]:malonyl-[acyl-carrier-protein] C-acyltransferase (decarboxylating) | Dodecanoyl-ACP + Malonyl-acyl-carrierprotein- → CO2 + 3-oxotetradecanoyl-acp + ACP | cytosol | 2.3.1.179, 2.3.1.180, 2.3.1.41 | RBI_RS08875 and RBI_RS08890 | -
(3R)-3-Hydroxytetradecanoyl-[acyl-carrier-protein]:NADP+ oxidoreductase | NADP + HMA ⇌ NADPH + 3-oxotetradecanoyl-acp | cytosol | 1.1.1.100, 2.3.1.85, 2.3.1.86 | RBI_RS12260 and RBI_RS06565 and RBI_RS02275 and RBI_RS08880 | -
Tetradecanoyl-[acyl-carrier protein]:malonyl-[acyl-carrier-protein] C-acyltransferase (decarboxylating) | Myristoyl-ACP + Malonyl-acyl-carrierprotein- → CO2 + 3-oxohexadecanoyl-acp + ACP | cytosol | 2.3.1.179, 2.3.1.180, 2.3.1.41 | RBI_RS08875 and RBI_RS08890 | -
(3R)-3-Hydroxypalmitoyl-[acyl-carrier-protein]:NADP+ oxidoreductase | NADP + R-3-hydroxypalmitoyl-acyl-carrierprotein- ⇌ NADPH + 3-oxohexadecanoyl-acp | cytosol | 1.1.1.100, 2.3.1.85, 2.3.1.86 | RBI_RS12260 and RBI_RS06565 and RBI_RS02275 and RBI_RS08880 | -
Octanoyl-[acyl-carrier protein]:malonyl-[acyl-carrier-protein] C-acyltransferase (decarboxylating) | Octanoyl-ACP + Malonyl-acyl-carrierprotein- → CO2 + 3-oxodecanoyl-acp + ACP | cytosol | 2.3.1.179, 2.3.1.180, 2.3.1.41 | RBI_RS08875 and RBI_RS08890 | -
(3R)-3-Hydroxydecanoyl-[acyl-carrier-protein]:NADP+ oxidoreductase | NADP + (R)-3-Hydroxydecanoyl-[acyl-carrier protein] ⇌ NADPH + H+ + 3-oxodecanoyl-acp | cytosol | 1.1.1.100, 2.3.1.85, 2.3.1.86 | RBI_RS12260 and RBI_RS06565 and RBI_RS02275 and RBI_RS08880 | -
fatty-acid--CoA ligase (hexadecenoate), peroxisomal | ATP + CoA + hexadecenoate → PPi + AMP + Hexadecenoyl-CoA | cytosol | - | RBI_RS12415 | -
Palmitate:CoA ligase (AMP-forming) | ATP + CoA + Palmitate → PPi + AMP + H+ + Palmitoyl-CoA | cytosol | 6.2.1.3 | RBI_RS12415 | -

Genes: RBI_RS08875, RBI_RS08890, RBI_RS02810, RBI_RS08860, RBI_RS08870, RBI_RS08895, RBI_RS12260, RBI_RS06565, RBI_RS02275, RBI_RS08880, RBI_RS12415

Subsystem: Fatty acid biosynthesis